Cardiolipin Biosynthesis CL(22:5(7Z,10Z,13Z,16Z,19Z)/18:4(6Z,9Z,12Z,15Z)/16:0/18:4(6Z,9Z,12Z,15Z)) (SMP0244846)

Organism: Homo sapiens
Category: Metabolite Pathway / Metabolic

Summary
Cardiolipin (CL) is an important component of the inner mitochondrial membrane where it constitutes about 20% of the total lipid composition. It is essential for the optimal function of numerous enzymes that are involved in mitochondrial energy metabolism (Wikipedia). Cardiolipin biosynthesis occurs mainly in the mitochondria, but there also exists an alternative synthesis route for CDP-diacylglycerol that takes place in the endoplasmic reticulum. This second route may supplement this pathway. All membrane-localized enzymes are coloured dark green in the image. First, dihydroxyacetone phosphate (or glycerone phosphate) from glycolysis is used by the cytosolic enzyme glycerol-3-phosphate dehydrogenase [NAD(+)] to synthesize sn-glycerol 3-phosphate. Second, the mitochondrial outer membrane enzyme glycerol-3-phosphate acyltransferase esterifies an acyl-group to the sn-1 position of sn-glycerol 3-phosphate to form 1-acyl-sn-glycerol 3-phosphate (lysophosphatidic acid or LPA). Third, the enzyme 1-acyl-sn-glycerol-3-phosphate acyltransferase converts LPA into phosphatidic acid (PA or 1,2-diacyl-sn-glycerol 3-phosphate) by esterifying an acyl-group to the sn-2 position of the glycerol backbone. PA is then transferred to the inner mitochondrial membrane to continue cardiolipin synthesis. Fourth, magnesium-dependent phosphatidate cytidylyltransferase catalyzes the conversion of PA into CDP-diacylglycerol. Fifth, CDP-diacylglycerol--glycerol-3-phosphate 3-phosphatidyltransferase synthesizes phosphatidylglycerophosphate (PGP). Sixth, phosphatidylglycerophosphatase and protein-tyrosine phosphatase dephosphorylates PGP to form phosphatidylglycerol (PG). Last, cardiolipin synthase catalyzes the synthesis of cardiolipin by transferring a phosphatidyl group from a second CDP-diacylglycerol to PG. It requires a divalent metal cation cofactor.

Proteins
Glycerol-3-phosphate dehydrogenase [NAD(+)], cytoplasmic (GPD1, P21695); 1-Acyl-sn-glycerol-3-phosphate acyltransferase epsilon (AGPAT5, Q9NUQ2); Phosphatidate cytidylyltransferase 2 (CDS2, O95674); CDP-diacylglycerol--glycerol-3-phosphate 3-phosphatidyltransferase, mitochondrial (PGS1, Q32NB8); Phosphatidylglycerophosphatase and protein-tyrosine phosphatase 1 (PTPMT1, Q8WUK0); Cardiolipin synthase (CRLS1, Q9UJA2); Glycerol-3-phosphate acyltransferase

Genes in the diagram
GPAM

Metabolites
Clupanodonoyl-CoA; Coenzyme A; Cytidine monophosphate; Cytidine triphosphate; Dihydroxyacetone phosphate; Glycerol 3-phosphate; Hydrogen Ion; LysoPA(22:5(7Z,10Z,13Z,16Z,19Z)/0:0); NAD; NADH; PA(22:5(7Z,10Z,13Z,16Z,19Z)/18:4(6Z,9Z,12Z,15Z)); PG(16:0/16:0); Phosphate; Pyrophosphate; Stearidonoyl-CoA; Water

Reactions among these elements
1. Dihydroxyacetone phosphate + NADH => Glycerol 3-phosphate + NAD; catalysed by Glycerol-3-phosphate dehydrogenase [NAD(+)], cytoplasmic (GPD1)
2. Clupanodonoyl-CoA + Glycerol 3-phosphate => Coenzyme A + LysoPA(22:5(7Z,10Z,13Z,16Z,19Z)/0:0); catalysed by Glycerol-3-phosphate acyltransferase (GPAM)

References
PMID 16678169, PMID 21173190, PMID 22409430, PMID 16460752, PMID 24549054, PMID 7772607, PMID 14702039, PMID 17974005